One subsystem of bin.3.permissive (franciscozorrilla/metaGEM), a genome-scale metabolic model of an organism or community that the file does not name: 3 reactions and 1 gene.
The model file names no subsystems; reactions are grouped by the subsystem or pathway that their identifiers have in BiGG, VMH, KEGG or MetaCyc, so a group may be only a fragment of its pathway.

1. Butyrate kinase, EC 2.7.2.7
   ATP + Butyrate (n-C4:0) → ADP + Butanoyl phosphate  (cytosol)

2. Phosphate butyryltransferase, EC 2.3.1.19
   Butanoyl-CoA + Phosphate ⇌ Coenzyme A + Butanoyl phosphate  (cytosol)
   Genes: NODE_206_length_2788_cov_3_645079

3. HCO3 equilibration reaction, EC 4.2.1.1
   CO2 + H2O ⇌ H+ + Bicarbonate  (cytosol)
   Genes: none (spontaneous)

Subsystem: Butanoate metabolism